1217694.0 (lanl/friendlyNets): ubiquinol-8 biosynthesis (eukaryotic)
Organism: Acinetobacter sp. CIP 64.2
3 reactions.
The model file names no subsystems; reactions are grouped by the subsystem or pathway that their identifiers have in BiGG, VMH, KEGG or MetaCyc, so a group may be only a fragment of its pathway.

- NADPH + O2 + H+ + 3-Octaprenyl-4-hydroxybenzoate => 3,4-dihydroxy-5-all-trans-octaprenylbenzoate + H2O + NADP in the cytosol. RXN-9277 (EC 1.14.13.-), no gene assigned.
- S-Adenosyl-L-methionine + 3,4-dihydroxy-5-all-trans-octaprenylbenzoate => S-Adenosyl-homocysteine + H+ + 3-(3,7,11,15,19,23-octamethyltetracosa-2,6,10,14,18,22-hexaenyl) -4-hydroxy-5-methoxy-benzoic acid in the cytosol. 3-octaprenyl-4,5-dihydroxybenzoate methyltransferase (EC 2.1.1.114), no gene assigned.
- 3-(3,7,11,15,19,23-octamethyltetracosa-2,6,10,14,18,22-hexaenyl) -4-hydroxy-5-methoxy-benzoic acid + H+ => CO2 + 2-Octaprenyl-6-methoxyphenol in the cytosol. RXN-9283 (EC 4.1.1.-), no gene assigned.